filtered-Reactions.tbl (DriesClose/Validation-PaRMMoSaHN): UMP biosynthesis II
Organism: an organism or community that the file does not name
5 reactions and 6 genes.

1. hydrogen-carbonate:L-glutamine amido-ligase (ADP-forming, carbamate-phosphorylating) (rxn00414_c0), EC 6.3.5.5, 2.7.2.9
   H2O + 2 ATP + L-Glutamine + H2CO3 -> 2 H+ + 2 ADP + Phosphate + L-Glutamate + Carbamoylphosphate  (cytosol)
   Genes: (BPNJPA_10590 or BPNJPA_13435) and BPNJPA_10595

2. Carbamoyl-phosphate:L-aspartate carbamoyltransferase (rxn01018_c0), EC 2.1.3.2
   Carbamoylphosphate + L-Aspartate <-> H+ + Phosphate + N-Carbamoyl-L-aspartate  (cytosol)
   Genes: BPNJPA_08480

3. (S)-Dihydroorotate amidohydrolase (rxn01465_c0), EC 3.5.2.3
   H2O + S-Dihydroorotate <-> H+ + N-Carbamoyl-L-aspartate  (cytosol)
   Genes: BPNJPA_00520

4. orotidine-5'-phosphate carboxy-lyase (UMP-forming) (rxn00710_c0), EC 4.1.1.23
   H+ + Orotidylic acid -> CO2 + UMP  (cytosol)
   Genes: BPNJPA_00515

5. rxn07456 (rxn07456_c0), EC 6.3.5.5, 2.7.2.9
   NH3 + 2 ATP + H2CO3 -> 2 H+ + 2 ADP + Phosphate + Carbamoylphosphate  (cytosol)
   Genes: (BPNJPA_10590 or BPNJPA_13435) and BPNJPA_10595